One subsystem of eciML1515-bayesian (HanhanXioyoge/ECOMAP), a genome-scale metabolic model of Escherichia coli str. K-12 substr. MG1655: 501 reactions and 180 genes (part 2 of 4).
The model file names no subsystems; reactions are grouped by the subsystem or pathway that their identifiers have in BiGG, VMH, KEGG or MetaCyc, so a group may be only a fragment of its pathway.

144. Murein lytic transglycosylase (murein3p3p) (periplasm)
   Two linked disacharide tripeptide murein units (uncrosslinked, middle of chain) [periplasm] + 0.783686 prot_P0AGC3 [cytosol] → 2 N-Acetyl-D-glucosamine(anhydrous)N-Acetylmuramyl-tripeptide [periplasm]
   Genes: slt [b4392]

145. N-Acetyl-D-glucosamine(anhydrous)N-Acetylmuramyl-tripeptide amidase (periplasm)
   N-Acetyl-D-glucosamine(anhydrous)N-Acetylmuramyl-tripeptide [periplasm] + H2O [periplasm] + 43.6378 prot_P26365 [cytosol] → L-alanine-D-glutamate-meso-2,6-diaminoheptanedioate [periplasm] + N-Acetyl-D-glucosamine(anhydrous)N-Acetylmuramic acid [periplasm]
   Genes: amiB [b4169]

146. N-Acetyl-D-glucosamine(anhydrous)N-Acetylmuramyl-tripeptide amidase (periplasm)
   N-Acetyl-D-glucosamine(anhydrous)N-Acetylmuramyl-tripeptide [periplasm] + H2O [periplasm] + 28.5662 prot_P36548 [cytosol] → L-alanine-D-glutamate-meso-2,6-diaminoheptanedioate [periplasm] + N-Acetyl-D-glucosamine(anhydrous)N-Acetylmuramic acid [periplasm]
   Genes: amiA [b2435]

147. N-Acetyl-D-glucosamine(anhydrous)N-Acetylmuramyl-tripeptide amidase (periplasm)
   N-Acetyl-D-glucosamine(anhydrous)N-Acetylmuramyl-tripeptide [periplasm] + H2O [periplasm] + 41.4998 prot_P63883 [cytosol] → L-alanine-D-glutamate-meso-2,6-diaminoheptanedioate [periplasm] + N-Acetyl-D-glucosamine(anhydrous)N-Acetylmuramic acid [periplasm]
   Genes: amiC [b2817]

148. N-Acetyl-D-glucosamine(anhydrous)N-Acetylmuramyl-tripeptide amidase (periplasm)
   N-Acetyl-D-glucosamine(anhydrous)N-Acetylmuramyl-tripeptide [periplasm] + H2O [periplasm] + 28.257 prot_P75820 [cytosol] → L-alanine-D-glutamate-meso-2,6-diaminoheptanedioate [periplasm] + N-Acetyl-D-glucosamine(anhydrous)N-Acetylmuramic acid [periplasm]
   Genes: amiD [b0867]

149. Murein lytic transglycosylase (murein3p3p) (periplasm)
   Two linked disacharide tripeptide murein units (uncrosslinked, middle of chain) [periplasm] + 0.431741 prot_P0A935 [cytosol] → 2 N-Acetyl-D-glucosamine(anhydrous)N-Acetylmuramyl-tripeptide [periplasm]
   Genes: mltA [b2813]

150. Murein lytic transglycosylase (murein3p3p) (periplasm)
   Two linked disacharide tripeptide murein units (uncrosslinked, middle of chain) [periplasm] + 0.430085 prot_P41052 [cytosol] → 2 N-Acetyl-D-glucosamine(anhydrous)N-Acetylmuramyl-tripeptide [periplasm]
   Genes: mltB [b2701]

151. Murein lytic transglycosylase (murein3p3p) (periplasm)
   Two linked disacharide tripeptide murein units (uncrosslinked, middle of chain) [periplasm] + 0.237468 prot_P0C960 [cytosol] → 2 N-Acetyl-D-glucosamine(anhydrous)N-Acetylmuramyl-tripeptide [periplasm]
   Genes: emtA [b1193]

152. Murein lytic transglycosylase (murein3p3p) (periplasm)
   Two linked disacharide tripeptide murein units (uncrosslinked, middle of chain) [periplasm] + 0.428558 prot_P0C066 [cytosol] → 2 N-Acetyl-D-glucosamine(anhydrous)N-Acetylmuramyl-tripeptide [periplasm]
   Genes: mltC [b2963]

153. Murein lytic transglycosylase (murein3p3p) (periplasm)
   Two linked disacharide tripeptide murein units (uncrosslinked, middle of chain) [periplasm] + 0.622885 prot_P0AGC5 [cytosol] → 2 N-Acetyl-D-glucosamine(anhydrous)N-Acetylmuramyl-tripeptide [periplasm]
   Genes: mltF [b2558]

154. Murein lytic transglycosylase (murein3p3p) (periplasm)
   Two linked disacharide tripeptide murein units (uncrosslinked, middle of chain) [periplasm] + 0.527959 prot_P0AEZ7 [cytosol] → 2 N-Acetyl-D-glucosamine(anhydrous)N-Acetylmuramyl-tripeptide [periplasm]
   Genes: mltD [b0211]

155. Murein lytic transglycosylase (murein3p3p) (periplasm)
   Two linked disacharide tripeptide murein units (uncrosslinked, middle of chain) [periplasm] + 0.00173597 prot_P28306 [cytosol] → 2 N-Acetyl-D-glucosamine(anhydrous)N-Acetylmuramyl-tripeptide [periplasm]
   Genes: mltG [b1097]

156. Murein L,D-carboxypeptidase (murein4p3p) (periplasm), EC 3.4.17.13
   H2O [periplasm] + Two linked disacharide tetrapeptide and tripeptide murein units (uncrosslinked, middle of chain) [periplasm] + 0.0578559 prot_P0AAX8 [cytosol] → D-Alanine [periplasm] + Two linked disacharide tripeptide murein units (uncrosslinked, middle of chain) [periplasm]
   Genes: ldtB [b0819]

157. Murein L,D-carboxypeptidase (murein4p3p) (periplasm), EC 3.4.17.13
   H2O [periplasm] + Two linked disacharide tetrapeptide and tripeptide murein units (uncrosslinked, middle of chain) [periplasm] + 0.0597413 prot_P39176 [cytosol] → D-Alanine [periplasm] + Two linked disacharide tripeptide murein units (uncrosslinked, middle of chain) [periplasm]
   Genes: ldtA [b1990]

158. Murein L,D-carboxypeptidase (murein4p3p) (periplasm), EC 3.4.17.13
   H2O [periplasm] + Two linked disacharide tetrapeptide and tripeptide murein units (uncrosslinked, middle of chain) [periplasm] + 0.0626424 prot_P76193 [cytosol] → D-Alanine [periplasm] + Two linked disacharide tripeptide murein units (uncrosslinked, middle of chain) [periplasm]
   Genes: ldtE [b1678]

159. Murein L,D-carboxypeptidase (murein4p3p) (periplasm), EC 3.4.17.13
   H2O [periplasm] + Two linked disacharide tetrapeptide and tripeptide murein units (uncrosslinked, middle of chain) [periplasm] + 0.117729 prot_P22525 [cytosol] → D-Alanine [periplasm] + Two linked disacharide tripeptide murein units (uncrosslinked, middle of chain) [periplasm]
   Genes: ldtD [b0925]

160. Murein lytic transglycosylase (murein4p3p) (periplasm)
   Two linked disacharide tetrapeptide and tripeptide murein units (uncrosslinked, middle of chain) [periplasm] + 0.428558 prot_P0C066 [cytosol] → N-Acetyl-D-glucosamine(anhydrous)N-Acetylmuramyl-tripeptide [periplasm] + N-Acetyl-D-glucosamine(anhydrous)N-Acetylmuramyl-tetrapeptide [periplasm]
   Genes: mltC [b2963]

161. N-Acetyl-D-glucosamine(anhydrous)N-Acetylmuramyl-tetrapeptide amidase (periplasm)
   N-Acetyl-D-glucosamine(anhydrous)N-Acetylmuramyl-tetrapeptide [periplasm] + H2O [periplasm] + 41.4998 prot_P63883 [cytosol] → L-alanine-D-glutamate-meso-2,6-diaminoheptanedioate-D-alanine [periplasm] + N-Acetyl-D-glucosamine(anhydrous)N-Acetylmuramic acid [periplasm]
   Genes: amiC [b2817]

162. N-Acetyl-D-glucosamine(anhydrous)N-Acetylmuramyl-tetrapeptide amidase (periplasm)
   N-Acetyl-D-glucosamine(anhydrous)N-Acetylmuramyl-tetrapeptide [periplasm] + H2O [periplasm] + 43.6378 prot_P26365 [cytosol] → L-alanine-D-glutamate-meso-2,6-diaminoheptanedioate-D-alanine [periplasm] + N-Acetyl-D-glucosamine(anhydrous)N-Acetylmuramic acid [periplasm]
   Genes: amiB [b4169]

163. N-Acetyl-D-glucosamine(anhydrous)N-Acetylmuramyl-tetrapeptide amidase (periplasm)
   N-Acetyl-D-glucosamine(anhydrous)N-Acetylmuramyl-tetrapeptide [periplasm] + H2O [periplasm] + 28.5662 prot_P36548 [cytosol] → L-alanine-D-glutamate-meso-2,6-diaminoheptanedioate-D-alanine [periplasm] + N-Acetyl-D-glucosamine(anhydrous)N-Acetylmuramic acid [periplasm]
   Genes: amiA [b2435]

164. N-Acetyl-D-glucosamine(anhydrous)N-Acetylmuramyl-tetrapeptide amidase (periplasm)
   N-Acetyl-D-glucosamine(anhydrous)N-Acetylmuramyl-tetrapeptide [periplasm] + H2O [periplasm] + 28.257 prot_P75820 [cytosol] → L-alanine-D-glutamate-meso-2,6-diaminoheptanedioate-D-alanine [periplasm] + N-Acetyl-D-glucosamine(anhydrous)N-Acetylmuramic acid [periplasm]
   Genes: amiD [b0867]

165. Murein lytic transglycosylase (murein4p3p) (periplasm)
   Two linked disacharide tetrapeptide and tripeptide murein units (uncrosslinked, middle of chain) [periplasm] + 0.783686 prot_P0AGC3 [cytosol] → N-Acetyl-D-glucosamine(anhydrous)N-Acetylmuramyl-tripeptide [periplasm] + N-Acetyl-D-glucosamine(anhydrous)N-Acetylmuramyl-tetrapeptide [periplasm]
   Genes: slt [b4392]

166. Murein lytic transglycosylase (murein4p3p) (periplasm)
   Two linked disacharide tetrapeptide and tripeptide murein units (uncrosslinked, middle of chain) [periplasm] + 0.431741 prot_P0A935 [cytosol] → N-Acetyl-D-glucosamine(anhydrous)N-Acetylmuramyl-tripeptide [periplasm] + N-Acetyl-D-glucosamine(anhydrous)N-Acetylmuramyl-tetrapeptide [periplasm]
   Genes: mltA [b2813]

167. Murein lytic transglycosylase (murein4p3p) (periplasm)
   Two linked disacharide tetrapeptide and tripeptide murein units (uncrosslinked, middle of chain) [periplasm] + 0.430085 prot_P41052 [cytosol] → N-Acetyl-D-glucosamine(anhydrous)N-Acetylmuramyl-tripeptide [periplasm] + N-Acetyl-D-glucosamine(anhydrous)N-Acetylmuramyl-tetrapeptide [periplasm]
   Genes: mltB [b2701]

168. Murein lytic transglycosylase (murein4p3p) (periplasm)
   Two linked disacharide tetrapeptide and tripeptide murein units (uncrosslinked, middle of chain) [periplasm] + 0.237468 prot_P0C960 [cytosol] → N-Acetyl-D-glucosamine(anhydrous)N-Acetylmuramyl-tripeptide [periplasm] + N-Acetyl-D-glucosamine(anhydrous)N-Acetylmuramyl-tetrapeptide [periplasm]
   Genes: emtA [b1193]

169. Murein lytic transglycosylase (murein4p3p) (periplasm)
   Two linked disacharide tetrapeptide and tripeptide murein units (uncrosslinked, middle of chain) [periplasm] + 0.622885 prot_P0AGC5 [cytosol] → N-Acetyl-D-glucosamine(anhydrous)N-Acetylmuramyl-tripeptide [periplasm] + N-Acetyl-D-glucosamine(anhydrous)N-Acetylmuramyl-tetrapeptide [periplasm]
   Genes: mltF [b2558]

170. Murein lytic transglycosylase (murein4p3p) (periplasm)
   Two linked disacharide tetrapeptide and tripeptide murein units (uncrosslinked, middle of chain) [periplasm] + 0.527959 prot_P0AEZ7 [cytosol] → N-Acetyl-D-glucosamine(anhydrous)N-Acetylmuramyl-tripeptide [periplasm] + N-Acetyl-D-glucosamine(anhydrous)N-Acetylmuramyl-tetrapeptide [periplasm]
   Genes: mltD [b0211]

171. Murein lytic transglycosylase (murein4p3p) (periplasm)
   Two linked disacharide tetrapeptide and tripeptide murein units (uncrosslinked, middle of chain) [periplasm] + 0.00173597 prot_P28306 [cytosol] → N-Acetyl-D-glucosamine(anhydrous)N-Acetylmuramyl-tripeptide [periplasm] + N-Acetyl-D-glucosamine(anhydrous)N-Acetylmuramyl-tetrapeptide [periplasm]
   Genes: mltG [b1097]

172. Murein L,D-carboxypeptidase (murein4p4p) (periplasm), EC 3.4.17.13
   H2O [periplasm] + Two linked disacharide tetrapeptide murein units (uncrosslinked, middle of chain) [periplasm] + 0.0597413 prot_P39176 [cytosol] → D-Alanine [periplasm] + Two linked disacharide tetrapeptide and tripeptide murein units (uncrosslinked, middle of chain) [periplasm]
   Genes: ldtA [b1990]

173. Murein L,D-carboxypeptidase (murein4p4p) (periplasm), EC 3.4.17.13
   H2O [periplasm] + Two linked disacharide tetrapeptide murein units (uncrosslinked, middle of chain) [periplasm] + 0.0601319 prot_P75954 [cytosol] → D-Alanine [periplasm] + Two linked disacharide tetrapeptide and tripeptide murein units (uncrosslinked, middle of chain) [periplasm]
   Genes: ldtC [b1113]

174. Murein L,D-carboxypeptidase (murein4p4p) (periplasm), EC 3.4.17.13
   H2O [periplasm] + Two linked disacharide tetrapeptide murein units (uncrosslinked, middle of chain) [periplasm] + 0.0626424 prot_P76193 [cytosol] → D-Alanine [periplasm] + Two linked disacharide tetrapeptide and tripeptide murein units (uncrosslinked, middle of chain) [periplasm]
   Genes: ldtE [b1678]

175. Murein L,D-carboxypeptidase (murein4p4p) (periplasm), EC 3.4.17.13
   H2O [periplasm] + Two linked disacharide tetrapeptide murein units (uncrosslinked, middle of chain) [periplasm] + 0.0578559 prot_P0AAX8 [cytosol] → D-Alanine [periplasm] + Two linked disacharide tetrapeptide and tripeptide murein units (uncrosslinked, middle of chain) [periplasm]
   Genes: ldtB [b0819]

176. Murein lytic transglycosylase (murein4p4p) (periplasm)
   Two linked disacharide tetrapeptide murein units (uncrosslinked, middle of chain) [periplasm] + 0.428558 prot_P0C066 [cytosol] → 2 N-Acetyl-D-glucosamine(anhydrous)N-Acetylmuramyl-tetrapeptide [periplasm]
   Genes: mltC [b2963]

177. Murein lytic transglycosylase (murein4p4p) (periplasm)
   Two linked disacharide tetrapeptide murein units (uncrosslinked, middle of chain) [periplasm] + 0.783686 prot_P0AGC3 [cytosol] → 2 N-Acetyl-D-glucosamine(anhydrous)N-Acetylmuramyl-tetrapeptide [periplasm]
   Genes: slt [b4392]

178. Murein lytic transglycosylase (murein4p4p) (periplasm)
   Two linked disacharide tetrapeptide murein units (uncrosslinked, middle of chain) [periplasm] + 0.431741 prot_P0A935 [cytosol] → 2 N-Acetyl-D-glucosamine(anhydrous)N-Acetylmuramyl-tetrapeptide [periplasm]
   Genes: mltA [b2813]

179. Murein lytic transglycosylase (murein4p4p) (periplasm)
   Two linked disacharide tetrapeptide murein units (uncrosslinked, middle of chain) [periplasm] + 0.430085 prot_P41052 [cytosol] → 2 N-Acetyl-D-glucosamine(anhydrous)N-Acetylmuramyl-tetrapeptide [periplasm]
   Genes: mltB [b2701]

180. Murein lytic transglycosylase (murein4p4p) (periplasm)
   Two linked disacharide tetrapeptide murein units (uncrosslinked, middle of chain) [periplasm] + 0.237468 prot_P0C960 [cytosol] → 2 N-Acetyl-D-glucosamine(anhydrous)N-Acetylmuramyl-tetrapeptide [periplasm]
   Genes: emtA [b1193]

181. Murein lytic transglycosylase (murein4p4p) (periplasm)
   Two linked disacharide tetrapeptide murein units (uncrosslinked, middle of chain) [periplasm] + 0.622885 prot_P0AGC5 [cytosol] → 2 N-Acetyl-D-glucosamine(anhydrous)N-Acetylmuramyl-tetrapeptide [periplasm]
   Genes: mltF [b2558]

182. Murein lytic transglycosylase (murein4p4p) (periplasm)
   Two linked disacharide tetrapeptide murein units (uncrosslinked, middle of chain) [periplasm] + 0.527959 prot_P0AEZ7 [cytosol] → 2 N-Acetyl-D-glucosamine(anhydrous)N-Acetylmuramyl-tetrapeptide [periplasm]
   Genes: mltD [b0211]

183. Murein lytic transglycosylase (murein4p4p) (periplasm)
   Two linked disacharide tetrapeptide murein units (uncrosslinked, middle of chain) [periplasm] + 0.00173597 prot_P28306 [cytosol] → 2 N-Acetyl-D-glucosamine(anhydrous)N-Acetylmuramyl-tetrapeptide [periplasm]
   Genes: mltG [b1097]

184. Murein D,D-endopeptidase (murein4px4p) (periplasm)
   H2O [periplasm] + Two disacharide linked murein units, tetrapeptide corsslinked tetrapeptide (A2pm->D-ala) (middle of chain) [periplasm] + 0.669711 prot_P0C0T5 [cytosol] → Two linked disacharide tetrapeptide murein units (uncrosslinked, middle of chain) [periplasm]
   Genes: mepA [b2328]

185. Murein D,D-endopeptidase (murein4px4p) (periplasm)
   H2O [periplasm] + Two disacharide linked murein units, tetrapeptide corsslinked tetrapeptide (A2pm->D-ala) (middle of chain) [periplasm] + 0.000833014 prot_P0AFI5 [cytosol] → Two linked disacharide tetrapeptide murein units (uncrosslinked, middle of chain) [periplasm]
   Genes: pbpG [b2134]

186. Murein D,D-endopeptidase (murein4px4p) (periplasm)
   H2O [periplasm] + Two disacharide linked murein units, tetrapeptide corsslinked tetrapeptide (A2pm->D-ala) (middle of chain) [periplasm] + 0.000735423 prot_P76190 [cytosol] → Two linked disacharide tetrapeptide murein units (uncrosslinked, middle of chain) [periplasm]
   Genes: mepH [b1655]

187. Murein D,D-endopeptidase (murein4px4p) (periplasm)
   H2O [periplasm] + Two disacharide linked murein units, tetrapeptide corsslinked tetrapeptide (A2pm->D-ala) (middle of chain) [periplasm] + 1.09018 prot_P0AFS9 [cytosol] → Two linked disacharide tetrapeptide murein units (uncrosslinked, middle of chain) [periplasm]
   Genes: mepM [b1856]

188. Murein D,D-endopeptidase (murein4px4p) (periplasm)
   H2O [periplasm] + Two disacharide linked murein units, tetrapeptide corsslinked tetrapeptide (A2pm->D-ala) (middle of chain) [periplasm] + 0.0365278 prot_P0AFV4 [cytosol] → Two linked disacharide tetrapeptide murein units (uncrosslinked, middle of chain) [periplasm]
   Genes: mepS [b2175]

189. Murein D,D-endopeptidase (murein4px4p) (periplasm)
   H2O [periplasm] + Two disacharide linked murein units, tetrapeptide corsslinked tetrapeptide (A2pm->D-ala) (middle of chain) [periplasm] + 0.00102874 prot_P0AD70 [cytosol] → Two linked disacharide tetrapeptide murein units (uncrosslinked, middle of chain) [periplasm]
   Genes: ampH [b0376]

190. Murein D,D-carboxypeptidase (murein5px4p) (periplasm), EC 3.4.16.4
   H2O [periplasm] + Two disacharide linked murein units, pentapeptide crosslinked tetrapeptide (A2pm->D-ala) (middle of chain) [periplasm] + 5.32901 prot_P24228 [cytosol] → D-Alanine [periplasm] + Two disacharide linked murein units, tetrapeptide corsslinked tetrapeptide (A2pm->D-ala) (middle of chain) [periplasm]
   Genes: dacB [b3182]

191. Murein D,D-carboxypeptidase (murein5px4p) (periplasm), EC 3.4.16.4
   H2O [periplasm] + Two disacharide linked murein units, pentapeptide crosslinked tetrapeptide (A2pm->D-ala) (middle of chain) [periplasm] + 4.48652 prot_P08506 [cytosol] → D-Alanine [periplasm] + Two disacharide linked murein units, tetrapeptide corsslinked tetrapeptide (A2pm->D-ala) (middle of chain) [periplasm]
   Genes: dacC [b0839]

192. Murein D,D-carboxypeptidase (murein5px4p) (periplasm), EC 3.4.16.4
   H2O [periplasm] + Two disacharide linked murein units, pentapeptide crosslinked tetrapeptide (A2pm->D-ala) (middle of chain) [periplasm] + 4.45947 prot_P33013 [cytosol] → D-Alanine [periplasm] + Two disacharide linked murein units, tetrapeptide corsslinked tetrapeptide (A2pm->D-ala) (middle of chain) [periplasm]
   Genes: dacD [b2010]

193. Murein D,D-carboxypeptidase (murein5px4p) (periplasm), EC 3.4.16.4
   H2O [periplasm] + Two disacharide linked murein units, pentapeptide crosslinked tetrapeptide (A2pm->D-ala) (middle of chain) [periplasm] + 4.30545 prot_P0AD70 [cytosol] → D-Alanine [periplasm] + Two disacharide linked murein units, tetrapeptide corsslinked tetrapeptide (A2pm->D-ala) (middle of chain) [periplasm]
   Genes: ampH [b0376]

194. Murein D,D-carboxypeptidase (murein5px4p) (periplasm), EC 3.4.16.4
   H2O [periplasm] + Two disacharide linked murein units, pentapeptide crosslinked tetrapeptide (A2pm->D-ala) (middle of chain) [periplasm] + 4.91276 prot_P77619 [cytosol] → D-Alanine [periplasm] + Two disacharide linked murein units, tetrapeptide corsslinked tetrapeptide (A2pm->D-ala) (middle of chain) [periplasm]
   Genes: yfeW [b2430]

195. Murein D,D-endopeptidase (murein5px4p) (periplasm)
   H2O [periplasm] + Two disacharide linked murein units, pentapeptide crosslinked tetrapeptide (A2pm->D-ala) (middle of chain) [periplasm] + 0.707437 prot_P24228 [cytosol] → Two linked disacharide pentapeptide and tetrapeptide murein units (uncrosslinked, middle of chain) [periplasm]
   Genes: dacB [b3182]

196. Murein D,D-carboxypeptidase (murein5p4p) (periplasm), EC 3.4.16.4
   H2O [periplasm] + Two linked disacharide pentapeptide and tetrapeptide murein units (uncrosslinked, middle of chain) [periplasm] + 4.57243 prot_P0AEB2 [cytosol] → D-Alanine [periplasm] + Two linked disacharide tetrapeptide murein units (uncrosslinked, middle of chain) [periplasm]
   Genes: dacA [b0632]

197. Murein D,D-carboxypeptidase (murein5p4p) (periplasm), EC 3.4.16.4
   H2O [periplasm] + Two linked disacharide pentapeptide and tetrapeptide murein units (uncrosslinked, middle of chain) [periplasm] + 5.32901 prot_P24228 [cytosol] → D-Alanine [periplasm] + Two linked disacharide tetrapeptide murein units (uncrosslinked, middle of chain) [periplasm]
   Genes: dacB [b3182]

198. Murein D,D-carboxypeptidase (murein5p4p) (periplasm), EC 3.4.16.4
   H2O [periplasm] + Two linked disacharide pentapeptide and tetrapeptide murein units (uncrosslinked, middle of chain) [periplasm] + 4.48652 prot_P08506 [cytosol] → D-Alanine [periplasm] + Two linked disacharide tetrapeptide murein units (uncrosslinked, middle of chain) [periplasm]
   Genes: dacC [b0839]

199. Murein D,D-carboxypeptidase (murein5p4p) (periplasm), EC 3.4.16.4
   H2O [periplasm] + Two linked disacharide pentapeptide and tetrapeptide murein units (uncrosslinked, middle of chain) [periplasm] + 4.45947 prot_P33013 [cytosol] → D-Alanine [periplasm] + Two linked disacharide tetrapeptide murein units (uncrosslinked, middle of chain) [periplasm]
   Genes: dacD [b2010]

200. Murein D,D-carboxypeptidase (murein5p4p) (periplasm), EC 3.4.16.4
   H2O [periplasm] + Two linked disacharide pentapeptide and tetrapeptide murein units (uncrosslinked, middle of chain) [periplasm] + 4.91276 prot_P77619 [cytosol] → D-Alanine [periplasm] + Two linked disacharide tetrapeptide murein units (uncrosslinked, middle of chain) [periplasm]
   Genes: yfeW [b2430]

201. Murein D,D-carboxypeptidase (murein5p4p) (periplasm), EC 3.4.16.4
   H2O [periplasm] + Two linked disacharide pentapeptide and tetrapeptide murein units (uncrosslinked, middle of chain) [periplasm] + 4.30545 prot_P0AD70 [cytosol] → D-Alanine [periplasm] + Two linked disacharide tetrapeptide murein units (uncrosslinked, middle of chain) [periplasm]
   Genes: ampH [b0376]

202. Murein D,D-endopeptidase (murein5px4p) (periplasm)
   H2O [periplasm] + Two disacharide linked murein units, pentapeptide crosslinked tetrapeptide (A2pm->D-ala) (middle of chain) [periplasm] + 0.0719738 prot_P0C0T5 [cytosol] → Two linked disacharide pentapeptide and tetrapeptide murein units (uncrosslinked, middle of chain) [periplasm]
   Genes: mepA [b2328]

203. Murein D,D-endopeptidase (murein5px4p) (periplasm)
   H2O [periplasm] + Two disacharide linked murein units, pentapeptide crosslinked tetrapeptide (A2pm->D-ala) (middle of chain) [periplasm] + 0.627738 prot_P0AFI5 [cytosol] → Two linked disacharide pentapeptide and tetrapeptide murein units (uncrosslinked, middle of chain) [periplasm]
   Genes: pbpG [b2134]

204. Murein D,D-endopeptidase (murein5px4p) (periplasm)
   H2O [periplasm] + Two disacharide linked murein units, pentapeptide crosslinked tetrapeptide (A2pm->D-ala) (middle of chain) [periplasm] + 0.0365278 prot_P0AFV4 [cytosol] → Two linked disacharide pentapeptide and tetrapeptide murein units (uncrosslinked, middle of chain) [periplasm]
   Genes: mepS [b2175]

205. Murein D,D-endopeptidase (murein5px4p) (periplasm)
   H2O [periplasm] + Two disacharide linked murein units, pentapeptide crosslinked tetrapeptide (A2pm->D-ala) (middle of chain) [periplasm] + 1.60997 prot_P0AD70 [cytosol] → Two linked disacharide pentapeptide and tetrapeptide murein units (uncrosslinked, middle of chain) [periplasm]
   Genes: ampH [b0376]

206. Murein D,D-endopeptidase (murein5px4p) (periplasm)
   H2O [periplasm] + Two disacharide linked murein units, pentapeptide crosslinked tetrapeptide (A2pm->D-ala) (middle of chain) [periplasm] + 0.0950468 prot_P76190 [cytosol] → Two linked disacharide pentapeptide and tetrapeptide murein units (uncrosslinked, middle of chain) [periplasm]
   Genes: mepH [b1655]

207. Murein D,D-endopeptidase (murein5px4p) (periplasm)
   H2O [periplasm] + Two disacharide linked murein units, pentapeptide crosslinked tetrapeptide (A2pm->D-ala) (middle of chain) [periplasm] + 0.411786 prot_P0AFS9 [cytosol] → Two linked disacharide pentapeptide and tetrapeptide murein units (uncrosslinked, middle of chain) [periplasm]
   Genes: mepM [b1856]

208. Murein L,D-carboxypeptidase (murein5px4p) (periplasm), EC 3.4.17.13
   H2O [periplasm] + Two disacharide linked murein units, pentapeptide crosslinked tetrapeptide (A2pm->D-ala) (middle of chain) [periplasm] + 0.117729 prot_P22525 [cytosol] → D-Alanyl-D-alanine [periplasm] + Two disacharide linked murein units, tripeptide crosslinked tetrapeptide (A2pm->D-ala) (middle of chain) [periplasm]
   Genes: ldtD [b0925]

209. Murein D,D-endopeptidase (murein3px4p) (periplasm)
   H2O [periplasm] + Two disacharide linked murein units, tripeptide crosslinked tetrapeptide (A2pm->D-ala) (middle of chain) [periplasm] + 0.746665 prot_P24228 [cytosol] → Two linked disacharide tetrapeptide and tripeptide murein units (uncrosslinked, middle of chain) [periplasm]
   Genes: dacB [b3182]

210. Murein D,D-endopeptidase (murein3px4p) (periplasm)
   H2O [periplasm] + Two disacharide linked murein units, tripeptide crosslinked tetrapeptide (A2pm->D-ala) (middle of chain) [periplasm] + 0.0935919 prot_P0C0T5 [cytosol] → Two linked disacharide tetrapeptide and tripeptide murein units (uncrosslinked, middle of chain) [periplasm]
   Genes: mepA [b2328]

211. Murein D,D-endopeptidase (murein3px4p) (periplasm)
   H2O [periplasm] + Two disacharide linked murein units, tripeptide crosslinked tetrapeptide (A2pm->D-ala) (middle of chain) [periplasm] + 0.683985 prot_P0AFI5 [cytosol] → Two linked disacharide tetrapeptide and tripeptide murein units (uncrosslinked, middle of chain) [periplasm]
   Genes: pbpG [b2134]

212. Murein D,D-endopeptidase (murein3px4p) (periplasm)
   H2O [periplasm] + Two disacharide linked murein units, tripeptide crosslinked tetrapeptide (A2pm->D-ala) (middle of chain) [periplasm] + 0.116024 prot_P76190 [cytosol] → Two linked disacharide tetrapeptide and tripeptide murein units (uncrosslinked, middle of chain) [periplasm]
   Genes: mepH [b1655]

213. Murein D,D-endopeptidase (murein3px4p) (periplasm)
   H2O [periplasm] + Two disacharide linked murein units, tripeptide crosslinked tetrapeptide (A2pm->D-ala) (middle of chain) [periplasm] + 0.480581 prot_P0AFS9 [cytosol] → Two linked disacharide tetrapeptide and tripeptide murein units (uncrosslinked, middle of chain) [periplasm]
   Genes: mepM [b1856]

214. Murein D,D-endopeptidase (murein3px4p) (periplasm)
   H2O [periplasm] + Two disacharide linked murein units, tripeptide crosslinked tetrapeptide (A2pm->D-ala) (middle of chain) [periplasm] + 0.0365278 prot_P0AFV4 [cytosol] → Two linked disacharide tetrapeptide and tripeptide murein units (uncrosslinked, middle of chain) [periplasm]
   Genes: mepS [b2175]

215. Murein D,D-endopeptidase (murein3px4p) (periplasm)
   H2O [periplasm] + Two disacharide linked murein units, tripeptide crosslinked tetrapeptide (A2pm->D-ala) (middle of chain) [periplasm] + 1.68265 prot_P0AD70 [cytosol] → Two linked disacharide tetrapeptide and tripeptide murein units (uncrosslinked, middle of chain) [periplasm]
   Genes: ampH [b0376]

216. Murein L,D-carboxypeptidase (murein5px4p) (periplasm), EC 3.4.17.13
   H2O [periplasm] + Two disacharide linked murein units, pentapeptide crosslinked tetrapeptide (A2pm->D-ala) (middle of chain) [periplasm] + 0.0597413 prot_P39176 [cytosol] → D-Alanyl-D-alanine [periplasm] + Two disacharide linked murein units, tripeptide crosslinked tetrapeptide (A2pm->D-ala) (middle of chain) [periplasm]
   Genes: ldtA [b1990]

217. Murein L,D-carboxypeptidase (murein5px4p) (periplasm), EC 3.4.17.13
   H2O [periplasm] + Two disacharide linked murein units, pentapeptide crosslinked tetrapeptide (A2pm->D-ala) (middle of chain) [periplasm] + 0.0601319 prot_P75954 [cytosol] → D-Alanyl-D-alanine [periplasm] + Two disacharide linked murein units, tripeptide crosslinked tetrapeptide (A2pm->D-ala) (middle of chain) [periplasm]
   Genes: ldtC [b1113]

218. Murein L,D-carboxypeptidase (murein5px4p) (periplasm), EC 3.4.17.13
   H2O [periplasm] + Two disacharide linked murein units, pentapeptide crosslinked tetrapeptide (A2pm->D-ala) (middle of chain) [periplasm] + 0.0626424 prot_P76193 [cytosol] → D-Alanyl-D-alanine [periplasm] + Two disacharide linked murein units, tripeptide crosslinked tetrapeptide (A2pm->D-ala) (middle of chain) [periplasm]
   Genes: ldtE [b1678]

219. Murein L,D-carboxypeptidase (murein5px4p) (periplasm), EC 3.4.17.13
   H2O [periplasm] + Two disacharide linked murein units, pentapeptide crosslinked tetrapeptide (A2pm->D-ala) (middle of chain) [periplasm] + 0.0578559 prot_P0AAX8 [cytosol] → D-Alanyl-D-alanine [periplasm] + Two disacharide linked murein units, tripeptide crosslinked tetrapeptide (A2pm->D-ala) (middle of chain) [periplasm]
   Genes: ldtB [b0819]

220. Murein crosslinking transpeptidase 1A:(A2pm->D-ala) (periplasm)
   Two linked disacharide pentapeptide murein units (uncrosslinked, middle of chain) [periplasm] + 2.21795 prot_P0AD68 [cytosol] + 3.27406 prot_P02919 [cytosol] + 2.46031 prot_P0AD65 [cytosol] → D-Alanine [periplasm] + Two disacharide linked murein units, pentapeptide crosslinked tetrapeptide (A2pm->D-ala) (middle of chain) [periplasm]
   Genes: mrdA [b0635] and ftsI [b0084] and mrcB [b0149]

221. Murein crosslinking transpeptidase 1B:(A2pm->A2pm) (periplasm)
   Two linked disacharide pentapeptide murein units (uncrosslinked, middle of chain) [periplasm] + 0.000400911 prot_P76193 [cytosol] → D-Alanyl-D-alanine [periplasm] + Two disacharide linked murein units, pentapeptide corsslinked tripeptide (A2pm->A2pm) (middle of chain) [periplasm]
   Genes: ldtE [b1678]

222. Murein L,D-carboxypeptidase (murein5px3p) (periplasm), EC 3.4.17.13
   H2O [periplasm] + Two disacharide linked murein units, pentapeptide corsslinked tripeptide (A2pm->A2pm) (middle of chain) [periplasm] + 0.117729 prot_P22525 [cytosol] → D-Alanyl-D-alanine [periplasm] + Two disacharide linked murein units, tripeptide crosslinked tripeptide (A2pm->A2pm) (middle of chain) [periplasm]
   Genes: ldtD [b0925]

223. Murein L,D-carboxypeptidase (murein5px3p) (periplasm), EC 3.4.17.13
   H2O [periplasm] + Two disacharide linked murein units, pentapeptide corsslinked tripeptide (A2pm->A2pm) (middle of chain) [periplasm] + 0.0597413 prot_P39176 [cytosol] → D-Alanyl-D-alanine [periplasm] + Two disacharide linked murein units, tripeptide crosslinked tripeptide (A2pm->A2pm) (middle of chain) [periplasm]
   Genes: ldtA [b1990]

224. Murein L,D-carboxypeptidase (murein5px3p) (periplasm), EC 3.4.17.13
   H2O [periplasm] + Two disacharide linked murein units, pentapeptide corsslinked tripeptide (A2pm->A2pm) (middle of chain) [periplasm] + 0.0601319 prot_P75954 [cytosol] → D-Alanyl-D-alanine [periplasm] + Two disacharide linked murein units, tripeptide crosslinked tripeptide (A2pm->A2pm) (middle of chain) [periplasm]
   Genes: ldtC [b1113]

225. Murein L,D-carboxypeptidase (murein5px3p) (periplasm), EC 3.4.17.13
   H2O [periplasm] + Two disacharide linked murein units, pentapeptide corsslinked tripeptide (A2pm->A2pm) (middle of chain) [periplasm] + 0.0626424 prot_P76193 [cytosol] → D-Alanyl-D-alanine [periplasm] + Two disacharide linked murein units, tripeptide crosslinked tripeptide (A2pm->A2pm) (middle of chain) [periplasm]
   Genes: ldtE [b1678]

226. Murein L,D-carboxypeptidase (murein5px3p) (periplasm), EC 3.4.17.13
   H2O [periplasm] + Two disacharide linked murein units, pentapeptide corsslinked tripeptide (A2pm->A2pm) (middle of chain) [periplasm] + 0.0578559 prot_P0AAX8 [cytosol] → D-Alanyl-D-alanine [periplasm] + Two disacharide linked murein units, tripeptide crosslinked tripeptide (A2pm->A2pm) (middle of chain) [periplasm]
   Genes: ldtB [b0819]

227. Murein crosslinking transpeptidase 1B:(A2pm->A2pm) (periplasm)
   Two linked disacharide pentapeptide murein units (uncrosslinked, middle of chain) [periplasm] + 0.000753467 prot_P22525 [cytosol] → D-Alanyl-D-alanine [periplasm] + Two disacharide linked murein units, pentapeptide corsslinked tripeptide (A2pm->A2pm) (middle of chain) [periplasm]
   Genes: ldtD [b0925]

228. Murein D,D-carboxypeptidase (murein5p5p) (periplasm), EC 3.4.16.4
   H2O [periplasm] + Two linked disacharide pentapeptide murein units (uncrosslinked, middle of chain) [periplasm] + 4.57243 prot_P0AEB2 [cytosol] → D-Alanine [periplasm] + Two linked disacharide pentapeptide and tetrapeptide murein units (uncrosslinked, middle of chain) [periplasm]
   Genes: dacA [b0632]

229. Murein D,D-carboxypeptidase (murein5p5p) (periplasm), EC 3.4.16.4
   H2O [periplasm] + Two linked disacharide pentapeptide murein units (uncrosslinked, middle of chain) [periplasm] + 5.32901 prot_P24228 [cytosol] → D-Alanine [periplasm] + Two linked disacharide pentapeptide and tetrapeptide murein units (uncrosslinked, middle of chain) [periplasm]
   Genes: dacB [b3182]

230. Murein D,D-carboxypeptidase (murein5p5p) (periplasm), EC 3.4.16.4
   H2O [periplasm] + Two linked disacharide pentapeptide murein units (uncrosslinked, middle of chain) [periplasm] + 4.48652 prot_P08506 [cytosol] → D-Alanine [periplasm] + Two linked disacharide pentapeptide and tetrapeptide murein units (uncrosslinked, middle of chain) [periplasm]
   Genes: dacC [b0839]

231. Murein D,D-carboxypeptidase (murein5p5p) (periplasm), EC 3.4.16.4
   H2O [periplasm] + Two linked disacharide pentapeptide murein units (uncrosslinked, middle of chain) [periplasm] + 4.45947 prot_P33013 [cytosol] → D-Alanine [periplasm] + Two linked disacharide pentapeptide and tetrapeptide murein units (uncrosslinked, middle of chain) [periplasm]
   Genes: dacD [b2010]

232. Murein D,D-carboxypeptidase (murein5p5p) (periplasm), EC 3.4.16.4
   H2O [periplasm] + Two linked disacharide pentapeptide murein units (uncrosslinked, middle of chain) [periplasm] + 4.91276 prot_P77619 [cytosol] → D-Alanine [periplasm] + Two linked disacharide pentapeptide and tetrapeptide murein units (uncrosslinked, middle of chain) [periplasm]
   Genes: yfeW [b2430]

233. Murein D,D-carboxypeptidase (murein5p5p) (periplasm), EC 3.4.16.4
   H2O [periplasm] + Two linked disacharide pentapeptide murein units (uncrosslinked, middle of chain) [periplasm] + 4.30545 prot_P0AD70 [cytosol] → D-Alanine [periplasm] + Two linked disacharide pentapeptide and tetrapeptide murein units (uncrosslinked, middle of chain) [periplasm]
   Genes: ampH [b0376]

234. Murein L,D-carboxypeptidase (murein5p5p) (periplasm), EC 3.4.17.13
   H2O [periplasm] + Two linked disacharide pentapeptide murein units (uncrosslinked, middle of chain) [periplasm] + 0.0601319 prot_P75954 [cytosol] → D-Alanyl-D-alanine [periplasm] + Two linked disacharide pentapeptide and tripeptide murein units (uncrosslinked, middle of chain) [periplasm]
   Genes: ldtC [b1113]

235. Murein D,D-carboxypeptidase (murein5p3p) (periplasm), EC 3.4.16.4
   H2O [periplasm] + Two linked disacharide pentapeptide and tripeptide murein units (uncrosslinked, middle of chain) [periplasm] + 4.57243 prot_P0AEB2 [cytosol] → D-Alanine [periplasm] + Two linked disacharide tetrapeptide and tripeptide murein units (uncrosslinked, middle of chain) [periplasm]
   Genes: dacA [b0632]

Subsystem: Transport